Galactose metabolism in Lactobacillus sp. UBA5800
Subsystem of Lactobacillus sp. UBA5800 (Tjmoutinho/Lactobacillus), a genome-scale metabolic model of Lactobacillus sp. UBA5800. It holds 8 reactions and 8 genes.
The model file names no subsystems; reactions are grouped by the subsystem or pathway that their identifiers have in BiGG, VMH, KEGG or MetaCyc, so a group may be only a fragment of its pathway.

1. UTP:D-Tagatose 6-phosphate 1-phosphotransferase, EC 2.7.1.11
   UTP + D-Tagatose 6-phosphate ⇌ UDP + H+ + D-Tagatose 1,6-biphosphate  (cytosol)
   Genes: 1946727_._3_._peg_._965 or 1946727_._3_._peg_._966

2. CTP:D-Tagatose 6-phosphate 1-phosphotransferase, EC 2.7.1.11
   CTP + D-Tagatose 6-phosphate ⇌ H+ + CDP + D-Tagatose 1,6-biphosphate  (cytosol)
   Genes: 1946727_._3_._peg_._965 or 1946727_._3_._peg_._966

3. ATP:D-tagatose-6-phosphate 1-phosphotransferase, EC 2.7.1.11, 2.7.1.144, 2.7.1.56
   ATP + D-Tagatose 6-phosphate ⇌ ADP + H+ + D-Tagatose 1,6-biphosphate  (cytosol)
   Genes: 1946727_._3_._peg_._459 or 1946727_._3_._peg_._722 or (1946727_._3_._peg_._965 or 1946727_._3_._peg_._966)

4. ITP:D-Tagatose 6-phosphate 1-phosphotransferase, EC 2.7.1.11
   ITP + D-Tagatose 6-phosphate ⇌ H+ + IDP + D-Tagatose 1,6-biphosphate  (cytosol)
   Genes: 1946727_._3_._peg_._965 or 1946727_._3_._peg_._966

5. UDPglucose 4-epimerase, EC 5.1.3.2
   UDP-glucose ⇌ UDP-galactose  (cytosol)
   Genes: 1946727_._3_._peg_._1203

6. UDP-D-galactopyranose furanomutase, EC 5.4.99.9
   UDP-galactose ⇌ UDP-D-galacto-1,4-furanose  (cytosol)
   Genes: 1946727_._3_._peg_._56

7. UTP:alpha-D-galactose-1-phosphate uridylyltransferase, EC 2.7.7.10
   UTP + D-Galactose 1-phosphate ⇌ PPi + UDP-galactose  (cytosol)
   Genes: 1946727_._3_._peg_._880

8. sucrose glucohydrolase, EC 3.2.1.10, 3.2.1.20, 3.2.1.48
   H2O + Sucrose → D-Glucose + D-Fructose  (cytosol)
   Genes: 1946727_._3_._peg_._905